A KEGG organism pathway
Organism: Haliaeetus albicilla (white-tailed eagle) (Eukaryotes > Animals > Birds > Accipitriformes) (part 8 of 10)
Genes are placed on KEGG's reference pathway by orthology. The organism may not use every step.

[Further reactions]
Thomsen-Friedenreich antigen <=> Sialyl T antigen. CMP-N-acetylneuraminate + Thomsen-Friedenreich antigen <=> CMP + Sialyl T antigen (R05913, EC 2.4.3.4). Catalysed by beta-galactoside alpha-2,3-sialyltransferase (sialyltransferase 4A): ST3GAL1 (104319137).
Sialyl T antigen <=> (Gal)1 (GalNAc)1 (Neu5Ac)2 (Ser/Thr)1. CMP-N-acetylneuraminate + Sialyl T antigen <=> CMP + G00027 (R05914, EC 2.4.3.3, 2.4.3.7). Catalysed by N-acetylgalactosaminide alpha-2,6-sialyltransferase (sialyltransferase 7C): ST6GALNAC3 (104325354); alpha-N-acetylgalactosaminide alpha-2,6-sialyltransferase (sialyltransferase 7A): ST6GALNAC1 (104314290).
(GalNAc)1 (GlcNAc)1 (Ser/Thr)1 <=> (Gal)1 (GalNAc)1 (GlcNAc)1 (Ser/Thr)1. UDP-D-galactose + G00031 <=> UDP + G00032 (R07628, EC 2.4.1.-). Catalysed by beta-1,4-galactosyltransferase 5: B4GALT5.
Biotin <=> Biotinyl-5'-AMP. ATP + Biotin <=> Diphosphate + Biotinyl-5'-AMP (R01074, EC 6.3.4.10, 6.3.4.11, 6.3.4.15, 6.3.4.9). Catalysed by biotin---protein ligase: 104312696.
Biotinyl-5'-AMP <=> Holo-[carboxylase]. Biotinyl-5'-AMP + Apo-[carboxylase] <=> AMP + Holo-[carboxylase] (R05145, EC 6.3.4.10, 6.3.4.11, 6.3.4.15, 6.3.4.9). Catalysed by biotin---protein ligase: 104312696.
HCO3- <=> CO2. HCO3- + H+ <=> CO2 + H2O (R10092, EC 4.2.1.1). Catalysed by carbonic anhydrase: CA6 (104310897), CA8 (104311238), CA5A (104311332), 104311998, 104315995, CA9 (104316167), CA12 (104316918), CA7 (104321907), CA13 (104325955); carbonic anhydrase 2: 104316758; carbonic anhydrase 4: CA4 (104311520).
Starch <=> Dextrin. Starch <=> Dextrin + Maltose (R02112, EC 3.2.1.1). Catalysed by alpha-amylase: 104310405.
Maltodextrin <=> Maltose. Maltodextrin + H2O <=> Maltose (R11262, EC 3.2.1.1). Catalysed by alpha-amylase: 104310405.
Maltose <=> D-Glucose. Maltose + H2O <=> 2 D-Glucose (R00028, EC 3.2.1.20). Catalysed by neutral alpha-glucosidase C: GANC.
6-Pyruvoyltetrahydropterin <=> 6-Lactoyl-5,6,7,8-tetrahydropterin. 6-Lactoyl-5,6,7,8-tetrahydropterin + NADP+ <=> 6-Pyruvoyltetrahydropterin + NADPH + H+ (R04285, EC 1.1.1.184, 1.1.1.21). Catalysed by aldehyde reductase: 104310437, 104310471, 104311523, 104325370, 104325371; carbonyl reductase 1: 104318446.
6-Lactoyl-5,6,7,8-tetrahydropterin <=> Tetrahydrobiopterin. Tetrahydrobiopterin + NADP+ <=> 6-Lactoyl-5,6,7,8-tetrahydropterin + NADPH + H+ (R01813, EC 1.1.1.153). Catalysed by sepiapterin reductase: SPR.
Tetrahydrobiopterin <=> Dihydrobiopterin. Dihydrobiopterin + NADH + H+ <=> Tetrahydrobiopterin + NAD+ (R01793, EC 1.5.1.34). Catalysed by dihydropteridine reductase: QDPR (104315497).
7,8-Dihydrobiopterin <=> Sepiapterin. 7,8-Dihydrobiopterin + NADP+ <=> Sepiapterin + NADPH + H+ (R02975, EC 1.1.1.153, 1.1.1.184). Catalysed by sepiapterin reductase: SPR; carbonyl reductase 1: 104318446.
Tetrahydrobiopterin <=> Dihydrobiopterin. Dihydrobiopterin + NADPH + H+ <=> Tetrahydrobiopterin + NADP+ (R01794, EC 1.5.1.34). Catalysed by dihydropteridine reductase: QDPR.
Tetrahydrobiopterin <=> 4a-Hydroxytetrahydrobiopterin. L-Phenylalanine + Tetrahydrobiopterin + Oxygen <=> L-Tyrosine + 4a-Hydroxytetrahydrobiopterin (R07211, EC 1.14.16.1). Catalysed by phenylalanine-4-hydroxylase: PAH.
4a-Hydroxytetrahydrobiopterin <=> Dihydrobiopterin. 4a-Hydroxytetrahydrobiopterin <=> Dihydrobiopterin + H2O (R04734, EC 4.2.1.96). Catalysed by 4a-hydroxytetrahydrobiopterin dehydratase: PCBD1 (104325627).
Tetrahydrobiopterin <=> 4a-Hydroxytetrahydrobiopterin. L-Tyrosine + Tetrahydrobiopterin + Oxygen <=> 3,4-Dihydroxy-L-phenylalanine + 4a-Hydroxytetrahydrobiopterin (R07212, EC 1.14.16.2). Catalysed by tyrosine 3-monooxygenase: 104322627, TH.
Tetrahydrobiopterin <=> 4a-Hydroxytetrahydrobiopterin. L-Tryptophan + Tetrahydrobiopterin + Oxygen <=> 5-Hydroxy-L-tryptophan + 4a-Hydroxytetrahydrobiopterin (R07213, EC 1.14.16.4). Catalysed by tryptophan 5-monooxygenase: TPH1, TPH2.
Tetrahydrobiopterin <=> 6-(1'-Hydroxy-2'-oxopropyl)-tetrahydropterin. Tetrahydrobiopterin + NADP+ <=> 6-(1'-Hydroxy-2'-oxopropyl)-tetrahydropterin + NADPH + H+ (R11764, EC 1.1.1.21). Catalysed by aldehyde reductase: 104310437, 104310471, 104311523, 104325370, 104325371.
6-(1'-Hydroxy-2'-oxopropyl)-tetrahydropterin <=> 6-Pyruvoyltetrahydropterin. 6-(1'-Hydroxy-2'-oxopropyl)-tetrahydropterin + NADP+ <=> 6-Pyruvoyltetrahydropterin + NADPH + H+ (R11763, EC 1.1.1.153). Catalysed by sepiapterin reductase: SPR.
Tetrahydrobiopterin <=> 7,8-Dihydrobiopterin. Tetrahydrobiopterin + NADP+ <=> 7,8-Dihydrobiopterin + NADPH + H+ (R11765, EC 1.5.1.3). Catalysed by dihydrofolate reductase: DHFR.
Naringenin <=> Naringenin 7-O-beta-D-glucoside. Naringenin 7-O-beta-D-glucoside + H2O <=> Naringenin + beta-D-Glucose (R13081, EC 3.2.1.21). Catalysed by beta-glucosidase: 104325388.
N-Acetylneuraminate <=> N-Acetyl-D-mannosamine. N-Acetylneuraminate <=> N-Acetyl-D-mannosamine + Pyruvate (R01811, EC 4.1.3.3). Catalysed by N-acetylneuraminate lyase: NPL (104311086).
Tyramine <=> 4-Hydroxyphenylacetaldehyde. Tyramine + H2O + Oxygen <=> 4-Hydroxyphenylacetaldehyde + Ammonia + Hydrogen peroxide (R02382, EC 1.4.3.21, 1.4.3.4). Catalysed by monoamine oxidase: MAOA, 104325113; primary-amine oxidase: AOC3, 104324483.
Very-long-chain acyl-CoA <=> Very-long-chain trans-2,3-dehydroacyl-CoA. Very-long-chain acyl-CoA + NADP+ <=> Very-long-chain trans-2,3-dehydroacyl-CoA + NADPH + H+ (R10828, EC 1.3.1.93). Catalysed by very-long-chain enoyl-CoA reductase: TECR (104324182).
1,3-Diaminopropane <=> 3-Aminopropanal. 1,3-Diaminopropane + Oxygen + H2O <=> 3-Aminopropanal + Ammonia + Hydrogen peroxide (R03139, EC 1.4.3.21). Catalysed by primary-amine oxidase: AOC3, 104324483.
(S)-4-Hydroxymandelonitrile <=> Dhurrin. Dhurrin + H2O <=> (S)-4-Hydroxymandelonitrile + beta-D-Glucose (R10035, EC 3.2.1.21). Catalysed by beta-glucosidase: 104325388.
Sphinganine 1-phosphate <=> Ethanolamine phosphate. Sphinganine 1-phosphate <=> Ethanolamine phosphate + Hexadecanal (R02464, EC 4.1.2.27). Catalysed by sphinganine-1-phosphate aldolase: SGPL1.
Ethanolamine phosphate <=> Acetaldehyde. Ethanolamine phosphate + H2O <=> Acetaldehyde + Ammonia + Orthophosphate (R00748, EC 4.2.3.2). Catalysed by ethanolamine-phosphate phospho-lyase: ETNPPL (104310768).
Sphinganine <=> Dihydroceramide. Dihydroceramide + H2O <=> Fatty acid + Sphinganine (R06518, EC 3.5.1.23). Catalysed by dihydroceramidase: ACER3 (104317123); acid ceramidase: ASAH1; neutral ceramidase: ASAH2.
Sphinganine <=> Sphinganine 1-phosphate. Sphinganine 1-phosphate + H2O <=> Sphinganine + Orthophosphate (R06520, EC 3.1.3.4). Catalysed by phospholipid phosphatase: 104312435, PLPP3, PLPP1, PLPP2; sphingosine-1-phosphate phosphatase 1: SGPP1 (104322139); sphingosine-1-phosphate phosphotase 2: SGPP2 (104320842).
Phytosphingosine <=> Phytoceramide. Phytoceramide + H2O <=> Fatty acid + Phytosphingosine (R06528, EC 3.5.1.23). Catalysed by acid ceramidase: ASAH1; neutral ceramidase: ASAH2.
N-Acylsphingosine <=> Ceramide 1-phosphate. ATP + N-Acylsphingosine <=> ADP + Ceramide 1-phosphate (R01495, EC 2.7.1.138). Catalysed by ceramide kinase: CERK (104315748).
N-Acylsphingosine <=> Sphingosine. Acyl-CoA + Sphingosine <=> CoA + N-Acylsphingosine (R01496, EC 2.3.1.291, 2.3.1.297, 2.3.1.298, 2.3.1.299). Catalysed by sphingoid base N-stearoyltransferase: CERS1; sphingoid base N-palmitoyltransferase: CERS5, CERS6; very-long-chain ceramide synthase: 104316126, CERS2; very-long-chain ceramide synthase / ultra-long-chain ceramide synthase: CERS3.
Sphingosine <=> Psychosine. UDP-alpha-D-galactose + Sphingosine <=> UDP + Psychosine (R01928, EC 2.4.1.47). Catalysed by ceramide galactosyltransferase: 104315039.
Sphingosine <=> Sphingosine 1-phosphate. Sphingosine 1-phosphate + H2O <=> Sphingosine + Orthophosphate (R06521, EC 3.1.3.4). Catalysed by phospholipid phosphatase: 104312435, PLPP3, PLPP1, PLPP2; sphingosine-1-phosphate phosphatase 1: SGPP1; sphingosine-1-phosphate phosphotase 2: SGPP2.
Sphingosine <=> Psychosine. Psychosine + H2O <=> D-Galactose + Sphingosine (R13179, EC 3.2.1.46). Catalysed by galactosylceramidase: GALC (104315849).
N-Acylsphingosine <=> Sphingomyelin. Sphingomyelin + H2O <=> N-Acylsphingosine + Choline phosphate (R02541, EC 3.1.4.12). Catalysed by sphingomyelin phosphodiesterase 3: SMPD3 (104316454); sphingomyelin phosphodiesterase 4: SMPD4 (104315348); ectonucleotide pyrophosphatase/phosphodiesterase family member 7: ENPP7 (104313518).
N-Acylsphingosine <=> Galactosylceramide. Galactosylceramide + H2O <=> D-Galactose + N-Acylsphingosine (R03617, EC 3.2.1.46). Catalysed by galactosylceramidase: GALC.
Galactosylceramide <=> GM4. Galactosylceramide + N-Acetylneuraminate <=> GM4 + H2O (R04018, EC 3.2.1.18). Catalysed by sialidase-2/3/4: NEU2 (104324031).
Galactosylceramide <=> Sulfatide. Sulfatide + H2O <=> Galactosylceramide + Sulfate (R04856, EC 3.1.6.8). Catalysed by arylsulfatase A: ARSA (104320010).
N-Acylsphingosine <=> Ceramide 1-phosphate. Ceramide 1-phosphate + H2O <=> N-Acylsphingosine + Orthophosphate (R06522, EC 3.1.3.4). Catalysed by phospholipid phosphatase: 104312435, PLPP3, PLPP1, PLPP2; sphingosine-1-phosphate phosphatase 1: SGPP1; sphingosine-1-phosphate phosphotase 2: SGPP2.
N-Acylsphingosine <=> Sphingomyelin. N-Acylsphingosine + Phosphatidylcholine <=> Sphingomyelin + 1,2-Diacyl-sn-glycerol (R08969, EC 2.7.8.27). Catalysed by sphingomyelin synthase / ceramide phosphoethanolamine synthase / phosphatidylethanolamine phospholipase C: SGMS2 (104311671), SGMS1 (104314626).
S-(Hydroxymethyl)glutathione <=> S-Formylglutathione. S-(Hydroxymethyl)glutathione + NAD+ <=> S-Formylglutathione + NADH + H+ (R06983, EC 1.1.1.284). Catalysed by S-(hydroxymethyl)glutathione dehydrogenase / alcohol dehydrogenase: ADH5.
S-Formylglutathione <=> Formate. S-Formylglutathione + H2O <=> Formate + Glutathione (R00527, EC 3.1.2.12). Catalysed by S-formylglutathione hydrolase: ESD (104324466).
(GlcNAc)2 (Man)5 (Asn)1 <=> (GlcNAc)3 (Man)5 (Asn)1. UDP-N-acetyl-D-glucosamine + G00012 <=> UDP + G00013 (R05983, EC 2.4.1.101). Catalysed by alpha-1,3-mannosyl-glycoprotein beta-1,2-N-acetylglucosaminyltransferase: MGAT1 (104318155).
(GalNAc)2 (GlcA)1 (S)2 <=> DWA-2. G12336 + H2O <=> DWA-2 + N-Acetylgalactosamine 4-sulfate (R07825, EC 3.2.1.35). Catalysed by hyaluronoglucosaminidase: 104320319, SPAM1.
Molybdoenzyme molybdenum cofactor <=> Thio-molybdenum cofactor. Molybdoenzyme molybdenum cofactor + L-Cysteine + Reduced acceptor + H+ <=> Thio-molybdenum cofactor + L-Alanine + H2O + Acceptor (R11583, EC 2.8.1.9). Catalysed by molybdenum cofactor sulfurtransferase: MOCOS (104324161).
Dopamine <=> 3,4-Dihydroxyphenylacetaldehyde. Dopamine + H2O + Oxygen <=> 3,4-Dihydroxyphenylacetaldehyde + Ammonia + Hydrogen peroxide (R04300, EC 1.4.3.21, 1.4.3.4). Catalysed by monoamine oxidase: MAOA, 104325113; primary-amine oxidase: AOC3, 104324483.
Dopamine <=> 3-Methoxytyramine. S-Adenosyl-L-methionine + Dopamine <=> S-Adenosyl-L-homocysteine + 3-Methoxytyramine (R04301, EC 2.1.1.6). Catalysed by catechol O-methyltransferase: COMT (104325703).
3-Methoxytyramine <=> 3-Methoxy-4-hydroxyphenylacetaldehyde. 3-Methoxytyramine + H2O + Oxygen <=> 3-Methoxy-4-hydroxyphenylacetaldehyde + Hydrogen peroxide + Ammonia (R04890, EC 1.4.3.4). Catalysed by monoamine oxidase: MAOA, 104325113.
Homovanillate <=> 3,4-Dihydroxyphenylacetate. S-Adenosyl-L-methionine + 3,4-Dihydroxyphenylacetate <=> S-Adenosyl-L-homocysteine + Homovanillate (R03304, EC 2.1.1.6). Catalysed by catechol O-methyltransferase: COMT.
gamma-L-Glutamyl-L-cysteine <=> 5-Oxoproline + L-Cysteine (R02743, EC 4.3.2.9). Catalysed by gamma-glutamylcyclotransferase: GGCT (104312871).
Propanoate <=> Propanoyl-CoA. ATP + Propanoate + CoA <=> AMP + Diphosphate + Propanoyl-CoA (R00925, EC 6.2.1.1, 6.2.1.17). Catalysed by acetyl-CoA synthetase: 104312730, ACSS1, ACSS2; propionyl-CoA synthetase: ACSS3 (104319417).
D-Tagatose 6-phosphate <=> D-Tagatose 1,6-bisphosphate. D-Tagatose 6-phosphate + ATP <=> D-Tagatose 1,6-bisphosphate + ADP (R03236, EC 2.7.1.11). Catalysed by 6-phosphofructokinase 1: PFKP.
D-Tagatose 6-phosphate <=> D-Tagatose 1,6-bisphosphate. CTP + D-Tagatose 6-phosphate <=> CDP + D-Tagatose 1,6-bisphosphate (R03237, EC 2.7.1.11). Catalysed by 6-phosphofructokinase 1: PFKP.
D-Tagatose 6-phosphate <=> D-Tagatose 1,6-bisphosphate. UTP + D-Tagatose 6-phosphate <=> UDP + D-Tagatose 1,6-bisphosphate (R03238, EC 2.7.1.11). Catalysed by 6-phosphofructokinase 1: PFKP.
D-Tagatose 6-phosphate <=> D-Tagatose 1,6-bisphosphate. ITP + D-Tagatose 6-phosphate <=> IDP + D-Tagatose 1,6-bisphosphate (R03239, EC 2.7.1.11). Catalysed by 6-phosphofructokinase 1: PFKP.
D-myo-Inositol 1,4,5-trisphosphate <=> 1D-myo-Inositol 1,4-bisphosphate. D-myo-Inositol 1,4,5-trisphosphate + H2O <=> 1D-myo-Inositol 1,4-bisphosphate + Orthophosphate (R03394, EC 3.1.3.56). Catalysed by inositol polyphosphate 5-phosphatase INPP5J/K: INPP5K, INPP5J.
myo-Inositol 4-phosphate <=> myo-Inositol. myo-Inositol 4-phosphate + H2O <=> myo-Inositol + Orthophosphate (R01186, EC 3.1.3.25). Catalysed by myo-inositol-1(or 4)-monophosphatase: IMPA1, IMPA2.
1D-myo-Inositol 1,3,4,5-tetrakisphosphate <=> 1D-myo-Inositol 1,3,4-trisphosphate. ATP + 1D-myo-Inositol 1,3,4-trisphosphate <=> ADP + 1D-myo-Inositol 1,3,4,5-tetrakisphosphate (R03428, EC 2.7.1.159). Catalysed by inositol-1,3,4-trisphosphate 5/6-kinase / inositol-tetrakisphosphate 1-kinase: ITPK1.
D-myo-Inositol 1,4,5-trisphosphate <=> 1D-myo-Inositol 1,4,5,6-tetrakisphosphate. ATP + D-myo-Inositol 1,4,5-trisphosphate <=> ADP + 1D-myo-Inositol 1,4,5,6-tetrakisphosphate (R05800, EC 2.7.1.151). Catalysed by inositol-polyphosphate multikinase: IPMK.
1D-myo-Inositol 1,4,5,6-tetrakisphosphate <=> 1D-myo-Inositol 1,3,4,5,6-pentakisphosphate. ATP + 1D-myo-Inositol 1,4,5,6-tetrakisphosphate <=> ADP + 1D-myo-Inositol 1,3,4,5,6-pentakisphosphate (R05801, EC 2.7.1.151). Catalysed by inositol-polyphosphate multikinase: IPMK.
4-Aminobutyraldehyde <=> 4-Aminobutanoate. 4-Aminobutyraldehyde + NADP+ + H2O <=> 4-Aminobutanoate + NADPH + H+ (R01986, EC 1.2.1.3). Catalysed by aldehyde dehydrogenase (NAD+): ALDH2; aldehyde dehydrogenase family 9 member A1: ALDH9A1; aldehyde dehydrogenase family 7 member A1: ALDH7A1.
4-Aminobutyraldehyde <=> 4-Aminobutanoate. 4-Aminobutyraldehyde + NAD+ + H2O <=> 4-Aminobutanoate + NADH + H+ (R02549, EC 1.2.1.3). Catalysed by aldehyde dehydrogenase (NAD+): ALDH2; aldehyde dehydrogenase family 9 member A1: ALDH9A1; aldehyde dehydrogenase family 7 member A1: ALDH7A1.
N-Methylputrescine <=> 1-Methylpyrrolinium. N-Methylputrescine + Oxygen + H+ <=> 1-Methylpyrrolinium + Hydrogen peroxide + Ammonia (R04027, EC 1.4.3.21). Catalysed by primary-amine oxidase: AOC3, 104324483.
Putrescine <=> N-Acetylputrescine. Acetyl-CoA + Putrescine <=> CoA + N-Acetylputrescine (R01154, EC 2.3.1.57). Catalysed by diamine N-acetyltransferase: SAT1 (104325932).
Spermidine <=> Spermine. S-Adenosylmethioninamine + Spermidine <=> 5'-Methylthioadenosine + Spermine (R02869, EC 2.5.1.22). Catalysed by spermine synthase: SMS (104322309).
5-Hydroxy-L-tryptophan <=> 5-Hydroxy-N-formylkynurenine. 5-Hydroxy-L-tryptophan + Oxygen <=> 5-Hydroxy-N-formylkynurenine (R02702, EC 1.13.11.52). Catalysed by indoleamine 2,3-dioxygenase: 104321310.
L-Noradrenaline <=> 3,4-Dihydroxymandelaldehyde. L-Noradrenaline + H2O + Oxygen <=> 3,4-Dihydroxymandelaldehyde + Ammonia + Hydrogen peroxide (R02532, EC 1.4.3.4). Catalysed by monoamine oxidase: MAOA, 104325113.
3,4-Dihydroxymandelaldehyde <=> L-Adrenaline. L-Adrenaline + H2O + Oxygen <=> 3,4-Dihydroxymandelaldehyde + Methylamine + Hydrogen peroxide (R02919, EC 1.4.3.4). Catalysed by monoamine oxidase: MAOA, 104325113.
L-Adrenaline <=> L-Metanephrine. S-Adenosyl-L-methionine + L-Adrenaline <=> S-Adenosyl-L-homocysteine + L-Metanephrine (R02920, EC 2.1.1.6). Catalysed by catechol O-methyltransferase: COMT.
L-Metanephrine <=> 3-Methoxy-4-hydroxyphenylglycolaldehyde. L-Metanephrine + H2O + Oxygen <=> 3-Methoxy-4-hydroxyphenylglycolaldehyde + Hydrogen peroxide + Methylamine (R04894, EC 1.4.3.4). Catalysed by monoamine oxidase: MAOA, 104325113.
3,4-Dihydroxymandelaldehyde <=> 3,4-Dihydroxyphenylethyleneglycol. 3,4-Dihydroxyphenylethyleneglycol + NAD+ <=> 3,4-Dihydroxymandelaldehyde + NADH + H+ (R04880, EC 1.1.1.1). Catalysed by S-(hydroxymethyl)glutathione dehydrogenase / alcohol dehydrogenase: ADH5; alcohol dehydrogenase 1/7: 104310967, 104311110.
3,4-Dihydroxyphenylethyleneglycol <=> 3-Methoxy-4-hydroxyphenylethyleneglycol. S-Adenosyl-L-methionine + 3,4-Dihydroxyphenylethyleneglycol <=> S-Adenosyl-L-homocysteine + 3-Methoxy-4-hydroxyphenylethyleneglycol (R04881, EC 2.1.1.6). Catalysed by catechol O-methyltransferase: COMT.
3,4-Dihydroxymandelate <=> 3-Methoxy-4-hydroxymandelate. S-Adenosyl-L-methionine + 3,4-Dihydroxymandelate <=> S-Adenosyl-L-homocysteine + 3-Methoxy-4-hydroxymandelate (R04887, EC 2.1.1.6). Catalysed by catechol O-methyltransferase: COMT.
L-Noradrenaline <=> L-Normetanephrine. S-Adenosyl-L-methionine + L-Noradrenaline <=> S-Adenosyl-L-homocysteine + L-Normetanephrine (R02534, EC 2.1.1.6). Catalysed by catechol O-methyltransferase: COMT.
L-Normetanephrine <=> 3-Methoxy-4-hydroxyphenylglycolaldehyde. L-Normetanephrine + H2O + Oxygen <=> 3-Methoxy-4-hydroxyphenylglycolaldehyde + Ammonia + Hydrogen peroxide (R04893, EC 1.4.3.4). Catalysed by monoamine oxidase: MAOA, 104325113.
3'-Phosphoadenylyl sulfate <=> Adenylyl sulfate. 3'-Phosphoadenylyl sulfate + H2O <=> Adenylyl sulfate + Orthophosphate (R00508, EC 3.1.3.7). Catalysed by 3'(2'), 5'-bisphosphate nucleotidase: BPNT1 (104321402); Golgi-resident PAP phosphatase: BPNT2 (104325316).
D-Galactose <=> Galactitol. D-Galactose + NADH + H+ <=> Galactitol + NAD+ (R01093, EC 1.1.1.21). Catalysed by aldehyde reductase: 104310437, 104310471, 104311523, 104325370, 104325371.
D-Galactose <=> Galactitol. D-Galactose + NADPH + H+ <=> Galactitol + NADP+ (R01095, EC 1.1.1.21). Catalysed by aldehyde reductase: 104310437, 104310471, 104311523, 104325370, 104325371.
UDP-alpha-D-galactose <=> Lactose. UDP-alpha-D-galactose + D-Glucose <=> UDP + Lactose (R00503, EC 2.4.1.22). Catalysed by beta-1,4-galactosyltransferase 1: B4GALT1.
Lactose <=> alpha-D-Glucose + D-Galactose. Lactose + H2O <=> alpha-D-Glucose + D-Galactose (R01678, EC 3.2.1.108, 3.2.1.23). Catalysed by lactase-phlorizin hydrolase: LCT (104323141); beta-galactosidase: GLB1.
Raffinose <=> Sucrose. Raffinose + H2O <=> D-Galactose + Sucrose (R01103, EC 3.2.1.22). Catalysed by alpha-galactosidase: GLA (104322858).
Melibiose <=> D-Glucose. Melibiose + H2O <=> D-Galactose + D-Glucose (R01101, EC 3.2.1.22). Catalysed by alpha-galactosidase: GLA.
D-Gal alpha 1->6D-Gal alpha 1->6D-Glucose <=> D-Galactose. D-Gal alpha 1->6D-Gal alpha 1->6D-Glucose + H2O <=> D-Galactose + Melibiose (R05549, EC 3.2.1.22). Catalysed by alpha-galactosidase: GLA.
Raffinose <=> Stachyose. Stachyose + H2O <=> Raffinose + D-Galactose (R03634, EC 3.2.1.22). Catalysed by alpha-galactosidase: GLA.
1-Alkyl-2-acylglycerol <=> 1-Alkyl-2-acylglycerophosphoethanolamine. CDP-ethanolamine + 1-Alkyl-2-acylglycerol <=> CMP + 1-Alkyl-2-acylglycerophosphoethanolamine (R06364, EC 2.7.8.1). Catalysed by ethanolaminephosphotransferase: 104310551, SELENOI; choline/ethanolamine phosphotransferase: CEPT1.
sn-Glycerol 3-phosphate <=> Glycerone phosphate. sn-Glycerol 3-phosphate + NAD+ <=> Glycerone phosphate + NADH + H+ (R00842, EC 1.1.1.8). Catalysed by glycerol-3-phosphate dehydrogenase (NAD+): GPD1L (104311997), 104318916, GPD1 (104322105).
sn-Glycerol 3-phosphate <=> Glycerol. ATP + Glycerol <=> ADP + sn-Glycerol 3-phosphate (R00847, EC 2.7.1.30). Catalysed by glycerol kinase: GK (104313340).
sn-Glycerol 3-phosphate <=> Glycerone phosphate. sn-Glycerol 3-phosphate + FAD <=> Glycerone phosphate + FADH2 (R00848, EC 1.1.5.3). Catalysed by glycerol-3-phosphate dehydrogenase: GPD2 (104323154).
Acylglycerone phosphate <=> O-Alkylglycerone phosphate. Acylglycerone phosphate + Long-chain alcohol <=> O-Alkylglycerone phosphate + Long-chain acid anion (R04311, EC 2.5.1.26). Catalysed by alkyldihydroxyacetonephosphate synthase: AGPS (104317294).
1-Alkyl-2-acetyl-sn-glycerol <=> 2-Acetyl-1-alkyl-sn-glycero-3-phosphocholine. CDP-choline + 1-Alkyl-2-acetyl-sn-glycerol <=> CMP + 2-Acetyl-1-alkyl-sn-glycero-3-phosphocholine (R04321, EC 2.7.8.2). Catalysed by diacylglycerol cholinephosphotransferase: CHPT1; choline/ethanolamine phosphotransferase: CEPT1.
2-Acetyl-1-alkyl-sn-glycero-3-phosphocholine <=> 1-Organyl-2-lyso-sn-glycero-3-phosphocholine. Acetyl-CoA + 1-Organyl-2-lyso-sn-glycero-3-phosphocholine <=> CoA + 2-Acetyl-1-alkyl-sn-glycero-3-phosphocholine (R03437, EC 2.3.1.67). Catalysed by lysophosphatidylcholine acyltransferase / lyso-PAF acetyltransferase: LPCAT2 (104310996), LPCAT1 (104311327).
1-Organyl-2-lyso-sn-glycero-3-phosphocholine <=> 1-Radyl-2-acyl-sn-glycero-3-phosphocholine. Acyl-CoA + 1-Organyl-2-lyso-sn-glycero-3-phosphocholine <=> CoA + 1-Radyl-2-acyl-sn-glycero-3-phosphocholine (R03438, EC 2.3.1.23). Catalysed by lysophosphatidylcholine acyltransferase / lyso-PAF acetyltransferase: LPCAT2, LPCAT1.
1-Organyl-2-lyso-sn-glycero-3-phosphocholine <=> 1-Radyl-2-acyl-sn-glycero-3-phosphocholine. 1-Radyl-2-acyl-sn-glycero-3-phosphocholine + H2O <=> 1-Organyl-2-lyso-sn-glycero-3-phosphocholine + Carboxylate (R07387, EC 3.1.1.4). Catalysed by secretory phospholipase A2: PLA2G10, PLA2G12A, PLA2G12B, 104318192, 104318193, PLA2G1B, 104321749; cytosolic phospholipase A2: PLA2G4F, 104316392, PLA2G4A, PLA2G4B, 104320106, 104324072, 104324073, 104325161; calcium-independent phospholipase A2: PLA2G6.
2-Acetyl-1-alkyl-sn-glycero-3-phosphocholine <=> 1-Organyl-2-lyso-sn-glycero-3-phosphocholine. 2-Acetyl-1-alkyl-sn-glycero-3-phosphocholine + H2O <=> 1-Organyl-2-lyso-sn-glycero-3-phosphocholine + Acetate (R04452, EC 3.1.1.47). Catalysed by platelet-activating factor acetylhydrolase: PLA2G7 (104325122); platelet-activating factor acetylhydrolase IB subunit alpha: PAFAH1B1 (104321722); platelet-activating factor acetylhydrolase IB subunit beta/gamma: PAFAH1B2 (104312084).
1,2-Diacyl-sn-glycerol <=> Phosphatidate. ATP + 1,2-Diacyl-sn-glycerol <=> ADP + Phosphatidate (R02240, EC 2.7.1.107). Catalysed by diacylglycerol kinase (ATP): DGKB (104316155), DGKE (104319298), DGKQ (104323512), DGKD (104324314), DGKZ (104324934).
N-Acetyl-D-glucosamine 6-phosphate <=> D-Glucosamine 6-phosphate. N-Acetyl-D-glucosamine 6-phosphate + H2O <=> D-Glucosamine 6-phosphate + Acetate (R02059, EC 3.5.1.25). Catalysed by N-acetylglucosamine-6-phosphate deacetylase: AMDHD2 (104324984).
cis-4-Hydroxy-D-proline <=> 1-Pyrroline-4-hydroxy-2-carboxylate. cis-4-Hydroxy-D-proline + Oxygen <=> 1-Pyrroline-4-hydroxy-2-carboxylate + Hydrogen peroxide (R04221, EC 1.4.3.3). Catalysed by D-amino-acid oxidase: DAO.
3-(Methylthio)propanoate <=> 1,2-Dihydroxy-5-(methylthio)pent-1-en-3-one. 1,2-Dihydroxy-5-(methylthio)pent-1-en-3-one + Oxygen <=> 3-(Methylthio)propanoate + Formate + CO (R07363, EC 1.13.11.53). Catalysed by 1,2-dihydroxy-3-keto-5-methylthiopentene dioxygenase: ADI1.
Phytic acid <=> 1-Diphosinositol pentakisphosphate. ATP + Phytic acid <=> ADP + 1-Diphosinositol pentakisphosphate (R05799, EC 2.7.4.24). Catalysed by inositol-hexakisphosphate/diphosphoinositol-pentakisphosphate 1-kinase: PPIP5K2 (104310701), PPIP5K1 (104319351).
1-Diphosinositol pentakisphosphate <=> 1D-myo-Inositol 1,5-bis(diphosphate) 2,3,4,6-tetrakisphosphate. ATP + 1-Diphosinositol pentakisphosphate <=> ADP + 1D-myo-Inositol 1,5-bis(diphosphate) 2,3,4,6-tetrakisphosphate (R10548, EC 2.7.4.21). Catalysed by inositol-hexakisphosphate 5-kinase: IP6K2 (104314333), IP6K3 (104316394), IP6K1 (104321013).
Phytic acid <=> 5-PP-InsP5. ATP + Phytic acid <=> ADP + 5-PP-InsP5 (R09087, EC 2.7.4.21). Catalysed by inositol-hexakisphosphate 5-kinase: IP6K2, IP6K3, IP6K1.
5-PP-InsP5 <=> 1D-myo-Inositol 1,5-bis(diphosphate) 2,3,4,6-tetrakisphosphate. ATP + 5-PP-InsP5 <=> ADP + 1D-myo-Inositol 1,5-bis(diphosphate) 2,3,4,6-tetrakisphosphate (R08964, EC 2.7.4.24). Catalysed by inositol-hexakisphosphate/diphosphoinositol-pentakisphosphate 1-kinase: PPIP5K2, PPIP5K1.
Calcidiol <=> Secalciferol. Calcidiol + 2 Reduced adrenal ferredoxin + 2 H+ + Oxygen <=> Secalciferol + 2 Oxidized adrenal ferredoxin + H2O (R09516, EC 1.14.15.16). Catalysed by vitamin D3 24-hydroxylase: CYP24A1 (104317033).
Calcitriol <=> Calcitetrol. Calcitriol + 2 Reduced adrenal ferredoxin + 2 H+ + Oxygen <=> Calcitetrol + 2 Oxidized adrenal ferredoxin + H2O (R09515, EC 1.14.15.16). Catalysed by vitamin D3 24-hydroxylase: CYP24A1.
1-Acylglycerol <=> 1-Acyl-sn-glycerol 3-phosphate. ATP + 1-Acylglycerol <=> ADP + 1-Acyl-sn-glycerol 3-phosphate (R02757, EC 2.7.1.94). Catalysed by acylglycerol kinase: AGK (104310455).
1-Acylglycerol <=> 1,2-Diacyl-sn-glycerol. Acyl-CoA + 1-Acylglycerol <=> CoA + 1,2-Diacyl-sn-glycerol (R03755, EC 2.3.1.22). Catalysed by 2-acylglycerol O-acyltransferase 2: MOGAT2 (104319955); 2-acylglycerol O-acyltransferase 1: MOGAT1 (104311976).
1-Acylglycerol <=> 1,2-Diacyl-sn-glycerol. 2,3-Dehydroacyl-CoA + 1-Acylglycerol <=> CoA + 1,2-Diacyl-sn-glycerol (R03756, EC 2.3.1.22). Catalysed by 2-acylglycerol O-acyltransferase 2: MOGAT2; 2-acylglycerol O-acyltransferase 1: MOGAT1.
Lactosylceramide <=> Globotriaosylceramide. H2O + Globotriaosylceramide <=> D-Galactose + Lactosylceramide (R05961, EC 3.2.1.22). Catalysed by alpha-galactosidase: GLA.
Globotriaosylceramide <=> Globoside. H2O + Globoside <=> N-Acetyl-D-galactosamine + Globotriaosylceramide (R05963, EC 3.2.1.52). Catalysed by hexosaminidase: HEXA, HEXB.
Globoside <=> Galactosylgloboside. UDP-D-galactose + Globoside <=> UDP + Galactosylgloboside (R05964, EC 2.4.1.-). Catalysed by beta-1,3-galactosyltransferase 5: B3GALT5.
Galactosylgloboside <=> Monosialylgalactosylgloboside. CMP-N-acetylneuraminate + Galactosylgloboside <=> CMP + Monosialylgalactosylgloboside (R05967, EC 2.4.3.2). Catalysed by beta-galactoside alpha-2,3-sialyltransferase (sialyltransferase 4A): ST3GAL1.
Globoside <=> IV4-alpha-Gal-Gb4Cer. UDP-D-galactose + Globoside <=> UDP + IV4-alpha-Gal-Gb4Cer (R11376, EC 2.4.1.228). Catalysed by lactosylceramide 4-alpha-galactosyltransferase: 104316335, 104316336.
IV4-alpha-Gal-Gb4Cer <=> NORint. UDP-N-acetyl-D-galactosamine + IV4-alpha-Gal-Gb4Cer <=> UDP + NORint (R11379, EC 2.4.1.79). Catalysed by galactosylgalactosylglucosylceramide beta-D-acetylgalactosaminyltransferase: B3GALNT1.
NORint <=> NOR2 antigen. UDP-D-galactose + NORint <=> UDP + NOR2 antigen (R11377, EC 2.4.1.228). Catalysed by lactosylceramide 4-alpha-galactosyltransferase: 104316335, 104316336.
GM1 <=> GD1a. CMP-N-acetylneuraminate + GM1 <=> CMP + GD1a (R05942, EC 2.4.3.2). Catalysed by beta-galactoside alpha-2,3-sialyltransferase (sialyltransferase 4A): ST3GAL1.
GD1a <=> GT1a. CMP-N-acetylneuraminate + GD1a <=> CMP + GT1a (R05943, EC 2.4.3.-). Catalysed by alpha-N-acetyl-neuraminate alpha-2,8-sialyltransferase (sialyltransferase 8E): ST8SIA5.
GM2 <=> GM1. GM1 + H2O <=> GM2 + D-Galactose (R06010, EC 3.2.1.23). Catalysed by beta-galactosidase: GLB1.
GM3 <=> GM2. GM2 + H2O <=> GM3 + N-Acetyl-D-galactosamine (R06004, EC 3.2.1.52). Catalysed by hexosaminidase: HEXA, HEXB.
GD1b <=> GT1b. CMP-N-acetylneuraminate + GD1b <=> CMP + GT1b (R05949, EC 2.4.3.2). Catalysed by beta-galactoside alpha-2,3-sialyltransferase (sialyltransferase 4A): ST3GAL1.
GT1b <=> GQ1b. CMP-N-acetylneuraminate + GT1b <=> CMP + GQ1b (R05950, EC 2.4.99.-). Catalysed by alpha-N-acetyl-neuraminate alpha-2,8-sialyltransferase (sialyltransferase 8E): ST8SIA5.
Choline phosphate <=> Choline. Choline phosphate + H2O <=> Choline + Orthophosphate (R06871, EC 3.1.3.75). Catalysed by phosphoethanolamine/phosphocholine phosphatase: PHOSPHO1 (104321157).
Phosphatidylethanolamine <=> Phosphatidate. Phosphatidylethanolamine + H2O <=> Ethanolamine + Phosphatidate (R02051, EC 3.1.4.4). Catalysed by phospholipase D1/2: PLD1; phospholipase D3/4: PLD4, PLD3.
Phosphatidylethanolamine <=> Phosphatidylserine. Phosphatidylethanolamine + L-Serine <=> Phosphatidylserine + Ethanolamine (R07376, EC 2.7.8.29). Catalysed by phosphatidylserine synthase 2: PTDSS2 (104311355).
CDP-diacylglycerol <=> Phosphatidylglycerophosphate. CDP-diacylglycerol + sn-Glycerol 3-phosphate <=> CMP + Phosphatidylglycerophosphate (R01801, EC 2.7.8.5). Catalysed by CDP-diacylglycerol---glycerol-3-phosphate 3-phosphatidyltransferase: PGS1 (104319625).
CDP-diacylglycerol + Phosphatidylglycerol <=> Cardiolipin. Phosphatidylglycerol + CDP-diacylglycerol <=> Cardiolipin + CMP (R02030, EC 2.7.8.41). Catalysed by cardiolipin synthase (CMP-forming): CRLS1 (104312153).
D-Glucose 6-phosphate <=> D-Glucose. ATP + D-Glucose <=> ADP + D-Glucose 6-phosphate (R00299, EC 2.7.1.1). Catalysed by hexokinase: HK1, HKDC1, HK2.
D-Glucose 6-phosphate <=> D-Glucose. D-Glucose 6-phosphate + H2O <=> D-Glucose + Orthophosphate (R00303, EC 3.1.3.9). Catalysed by glucose-6-phosphatase: G6PC2.
D-Glucose 6-phosphate <=> D-Fructose 6-phosphate (R00771, EC 5.3.1.9). Catalysed by glucose-6-phosphate isomerase: GPI.
D-Ornithine <=> 5-Amino-2-oxopentanoic acid. D-Ornithine + H2O + Oxygen <=> 5-Amino-2-oxopentanoic acid + Ammonia + Hydrogen peroxide (R02457, EC 1.4.3.3). Catalysed by D-amino-acid oxidase: DAO.
Lactosylceramide <=> Glucosylceramide. Lactosylceramide + H2O <=> Glucosylceramide + D-Galactose (R03355, EC 3.2.1.23). Catalysed by beta-galactosidase: GLB1.
Asialo-GM1 <=> GM1b. CMP-N-acetylneuraminate + Asialo-GM1 <=> CMP + GM1b (R05957, EC 2.4.3.2). Catalysed by beta-galactoside alpha-2,3-sialyltransferase (sialyltransferase 4A): ST3GAL1.
GM1b <=> GD1c. CMP-N-acetylneuraminate + GM1b <=> CMP + GD1c (R05958). Catalysed by alpha-N-acetyl-neuraminate alpha-2,8-sialyltransferase (sialyltransferase 8E): ST8SIA5.
Lactosylceramide <=> Lactosylceramide sulfate. 3'-Phosphoadenylyl sulfate + Lactosylceramide <=> Adenosine 3',5'-bisphosphate + Lactosylceramide sulfate (R12960, EC 2.8.2.11). Catalysed by galactosylceramide sulfotransferase: GAL3ST1.
Lactosylceramide sulfate <=> Gangliotriaosylceramide-II3 sulfate. Gangliotriaosylceramide-II3 sulfate + H2O <=> Lactosylceramide sulfate + N-Acetyl-D-galactosamine (R12963, EC 3.2.1.52). Catalysed by hexosaminidase: HEXA, HEXB.
Lactosylceramide <=> Lactosylceramide sulfate. Lactosylceramide sulfate + H2O <=> Lactosylceramide + Sulfate (R12961, EC 3.1.6.8). Catalysed by arylsulfatase A: ARSA.
Glutathione <=> Cys-Gly. Glutathione + H2O <=> Cys-Gly + L-Glutamate (R00494, EC 3.4.19.13). Catalysed by gamma-glutamyltranspeptidase / glutathione hydrolase: GGT7 (104322083); gamma-glutamyltranspeptidase / glutathione hydrolase / leukotriene-C4 hydrolase: GGT5 (104323385), GGT1 (104323386).
Cys-Gly <=> Glycine + L-Cysteine. Cys-Gly + H2O <=> L-Cysteine + Glycine (R00899, EC 3.4.11.1). Catalysed by cytosol aminopeptidase: LAP3 (104319309).
Glutathione <=> (5-L-Glutamyl)-L-amino acid. Glutathione + L-Amino acid <=> Cys-Gly + (5-L-Glutamyl)-L-amino acid (R01262, EC 2.3.2.2). Catalysed by gamma-glutamyltranspeptidase / glutathione hydrolase: GGT7; gamma-glutamyltranspeptidase / glutathione hydrolase / leukotriene-C4 hydrolase: GGT5, GGT1.
(5-L-Glutamyl)-L-amino acid <=> 5-Oxoproline. (5-L-Glutamyl)-L-amino acid <=> 5-Oxoproline + L-Amino acid (R03749, EC 4.3.2.9). Catalysed by gamma-glutamylcyclotransferase: GGCT.
Glutathione <=> R-S-Glutathione. RX + Glutathione <=> Halide + R-S-Glutathione (R03522, EC 2.5.1.18). Catalysed by glutathione S-transferase: 104310359, 104310983, GSTT2B (104311149), 104311426, MGST2 (104312440), MGST3 (104316555), 104317661, 104319585, GSTO1 (104321521), MGST1 (104323207), 104325941; prostaglandin-H2 D-isomerase / glutathione transferase: HPGDS (104318133); glutathione S-transferase kappa 1: GSTK1 (104320417); glutathione transferase: LANCL1 (104318229).
R-S-Glutathione <=> R-S-Cysteinylglycine. R-S-Glutathione + H2O <=> R-S-Cysteinylglycine + L-Glutamate (R03916, EC 2.3.2.2). Catalysed by gamma-glutamyltranspeptidase / glutathione hydrolase: GGT7; gamma-glutamyltranspeptidase / glutathione hydrolase / leukotriene-C4 hydrolase: GGT5, GGT1.
R-S-Cysteinylglycine <=> S-Substituted L-cysteine. R-S-Cysteinylglycine + H2O <=> S-Substituted L-cysteine + Glycine (R04951, EC 3.4.11.1). Catalysed by cytosol aminopeptidase: LAP3.
Glutathione <=> 5-Oxoproline + Cys-Gly. Glutathione <=> Cys-Gly + 5-Oxoproline (R11861, EC 4.3.2.7). Catalysed by glutathione-specific gamma-glutamylcyclotransferase: CHAC2 (104312564), CHAC1 (104315296).

Name of this pathway: Metabolic pathways - Haliaeetus albicilla (white-tailed eagle)
KEGG pathway hald01100
